MetaCyc:NAD de novo biosynthesis I in Arabidopsis thaliana
Subsystem of Model Exported from COBRA Toolbox (emilpaulitz/PCM), a genome-scale metabolic model of Arabidopsis thaliana. It holds 6 reactions and 6 genes.

1. L-aspartate:oxygen oxidoreductase, EC 1.4.3.16
   O2, oxygen + Aspartate => Hydrogen peroxide + iminoaspartate  (chloroplast)
   Rhea 25876, 25877; KEGG R00481; MetaNetX MNXR198894

2. Quinolinate synthase, EC 2.5.1.72
   Dihydroxyacetone phosphate + iminoaspartate => 2 H2O, water + Orthophosphate + H+, proton + quinolinate  (chloroplast)
   Genes: Lj4g3v1414240.1
   Rhea 25888, 25889; KEGG R04292; MetaNetX MNXR195550

3. deamido-NAD+:L-glutamine amido-ligase (AMP-forming), EC 6.3.5.1
   H2O, water + Adenosine 5-triphosphate + Glutamine + Deamino-NAD+ => Nicotinamide adenine dinucleotide + Diphosphate, Pyrophosphate + Adenosine 5-monophosphate + Glutamate + H+, proton  (chloroplast)
   Genes: Potri.003G143700 or Potri.001G087400
   Rhea 24384, 24385; KEGG R00257; MetaNetX MNXR190938
   Note: Evidence and GPR from Uniprot or BRENDA

4. quinolinic acid phosphoribosyltransferase, EC 2.4.2.19
   2 H+, proton + 5-Phosphoribosyl 1-pyrophosphate + quinolinate => CO2, carbon dioxide + Diphosphate, Pyrophosphate + Nicotinic acid ribonucleotide  (chloroplast)
   Rhea 12733, 12734; KEGG R03348; MetaNetX MNXR188515

5. ATP:nicotinamide-nucleotide adenylyltransferase, EC 2.7.7.1, 2.7.7.18
   Adenosine 5-triphosphate + H+, proton + Nicotinic acid ribonucleotide => Diphosphate, Pyrophosphate + Deamino-NAD+  (chloroplast)
   Genes: Potri.005G032300 or Potri.013G021900 or Potri.T047200
   Rhea 22860, 22861; KEGG R03005; MetaNetX MNXR188513
   Note: Evidence and GPR from Uniprot or BRENDA

6. deamido-NAD+:ammonia ligase (AMP-forming), EC 6.3.1.5, 6.3.5.1
   Adenosine 5-triphosphate + Ammonia + Deamino-NAD+ => Nicotinamide adenine dinucleotide + Diphosphate, Pyrophosphate + Adenosine 5-monophosphate + H+, proton  (chloroplast)
   Genes: unknown gene
   Rhea 21188, 21189; KEGG R00189; MetaNetX MNXR188487
   Note: Evidence and GPR from Uniprot or BRENDA

Genes: Lj4g3v1414240.1, Potri.003G143700, Potri.001G087400, Potri.005G032300, Potri.013G021900, Potri.T047200